One subsystem of AGORA2 Streptococcus mutans U2A, a genome-scale metabolic model of Streptococcus mutans U2A, version 2.01: 7 reactions and 2 genes.

1. Ferrochelatase, Cytosol
   Fe2+ + Protoporphyrin → 2 proton + Protoheme  (cytosol)
   Genes: SMU86_RS08735
   MetaNetX MNXR70157

2. glutamate-1-semialdehyde aminotransferase, EC 5.4.3.8
   L-Glutamate 1-semialdehyde ⇌ 5-Amino-4-oxopentanoate  (cytosol)
   MetaNetX MNXR2422

3. Porphobilinogen Synthase, EC 4.2.1.24
   2 5-Amino-4-oxopentanoate → 2 Water + proton + Porphobilinogen  (cytosol)
   Rhea 24067; KEGG R00036; MetaNetX MNXR103095

4. Hydroxymethylbilane Synthase, EC 2.5.1.61, 4.3.1.8
   Water + 4 Porphobilinogen → Hydroxymethylbilane + 4 Ammonium  (cytosol)
   Rhea 13188; KEGG R00084; MetaNetX MNXR100658

5. Uroporphyrinogen-Iii Synthase, EC 4.2.1.75
   Hydroxymethylbilane → Water + Uroporphyrinogen III  (cytosol)
   KEGG R03165; MetaNetX MNXR105139

6. Uroporphyrinogen Decarboxylase (Uroporphyrinogen Iii), EC 4.1.1.37
   4 proton + Uroporphyrinogen III → 4 Carbon dioxide + Coproporphyrinogen III  (cytosol)
   KEGG R03197; MetaNetX MNXR105140

7. Coproporphyrinogen Oxidase (O2 Required), EC 1.3.3.3
   Coproporphyrinogen III + 2 proton + O2 → 2 Carbon dioxide + 2 Water + Protoporphyrinogen IX  (cytosol)
   Genes: SMU86_RS07555
   Rhea 18260; KEGG R03220; MetaNetX MNXR96880

Subsystem: Heme synthesis